Organism: Homo sapiens

Associated metabolites:
PC(22:0/22:6(4Z,7Z,10Z,13Z,16Z,19Z)); PC(22:0/24:0); PC(22:0/24:1(15Z)); PC(22:0/P-16:0); PC(22:0/P-18:0); PC(22:0/P-18:1(11Z)); PC(22:0/P-18:1(9Z)); PC(22:1(13Z)/14:0); PC(22:1(13Z)/14:1(9Z)); PC(22:1(13Z)/15:0); PC(22:1(13Z)/16:0); PC(22:1(13Z)/16:1(9Z)); PC(22:1(13Z)/18:0); PC(22:1(13Z)/18:1(9Z)); PC(22:1(13Z)/18:2(9Z,12Z)); PC(22:1(13Z)/18:3(6Z,9Z,12Z)); PC(22:1(13Z)/18:3(9Z,12Z,15Z)); PC(22:1(13Z)/18:4(6Z,9Z,12Z,15Z)); PC(22:1(13Z)/20:0); PC(22:1(13Z)/20:1(11Z)); PC(22:1(13Z)/20:2(11Z,14Z)); PC(22:1(13Z)/20:3(5Z,8Z,11Z)); PC(22:1(13Z)/20:3(8Z,11Z,14Z)); PC(22:1(13Z)/20:4(5Z,8Z,11Z,14Z)); PC(22:1(13Z)/20:4(8Z,11Z,14Z,17Z)); PC(22:1(13Z)/20:5(5Z,8Z,11Z,14Z,17Z)); PC(22:1(13Z)/22:0); PC(22:1(13Z)/22:1(13Z)); PC(22:1(13Z)/22:2(13Z,16Z)); PC(22:1(13Z)/22:4(7Z,10Z,13Z,16Z)); PC(22:1(13Z)/22:5(4Z,7Z,10Z,13Z,16Z)); PC(22:1(13Z)/22:5(7Z,10Z,13Z,16Z,19Z)); PC(22:1(13Z)/22:6(4Z,7Z,10Z,13Z,16Z,19Z)); PC(22:1(13Z)/24:0); PC(22:1(13Z)/24:1(15Z)); PC(22:1(13Z)/P-16:0); PC(22:1(13Z)/P-18:0); PC(22:1(13Z)/P-18:1(11Z)); PC(22:1(13Z)/P-18:1(9Z)); PC(22:2(13Z,16Z)/14:0); PC(22:2(13Z,16Z)/14:1(9Z)); PC(22:2(13Z,16Z)/15:0); PC(22:2(13Z,16Z)/16:0); PC(22:2(13Z,16Z)/16:1(9Z)); PC(22:2(13Z,16Z)/18:0); PC(22:2(13Z,16Z)/18:1(11Z)); PC(22:2(13Z,16Z)/18:1(9Z)); PC(22:2(13Z,16Z)/18:2(9Z,12Z)); PC(22:2(13Z,16Z)/18:3(6Z,9Z,12Z)); PC(22:2(13Z,16Z)/18:3(9Z,12Z,15Z)); PC(22:2(13Z,16Z)/18:4(6Z,9Z,12Z,15Z)); PC(22:2(13Z,16Z)/20:0); PC(22:2(13Z,16Z)/20:1(11Z)); PC(22:2(13Z,16Z)/20:2(11Z,14Z)); PC(22:2(13Z,16Z)/20:3(5Z,8Z,11Z)); PC(22:2(13Z,16Z)/20:3(8Z,11Z,14Z)); PC(22:2(13Z,16Z)/20:4(5Z,8Z,11Z,14Z)); PC(22:2(13Z,16Z)/20:4(8Z,11Z,14Z,17Z)); PC(22:2(13Z,16Z)/20:5(5Z,8Z,11Z,14Z,17Z)); PC(22:2(13Z,16Z)/22:0); PC(22:2(13Z,16Z)/22:1(13Z)); PC(22:2(13Z,16Z)/22:2(13Z,16Z)); PC(22:2(13Z,16Z)/22:4(7Z,10Z,13Z,16Z)); PC(22:2(13Z,16Z)/22:5(4Z,7Z,10Z,13Z,16Z)); PC(22:2(13Z,16Z)/22:5(7Z,10Z,13Z,16Z,19Z)); PC(22:2(13Z,16Z)/22:6(4Z,7Z,10Z,13Z,16Z,19Z)); PC(22:2(13Z,16Z)/24:0); PC(22:2(13Z,16Z)/24:1(15Z)); PC(22:2(13Z,16Z)/P-16:0); PC(22:2(13Z,16Z)/P-18:0); PC(22:2(13Z,16Z)/P-18:1(11Z)); PC(22:2(13Z,16Z)/P-18:1(9Z)); PC(22:4(7Z,10Z,13Z,16Z)/14:0); PC(22:4(7Z,10Z,13Z,16Z)/14:1(9Z)); PC(22:4(7Z,10Z,13Z,16Z)/15:0); PC(22:4(7Z,10Z,13Z,16Z)/16:0); PC(22:4(7Z,10Z,13Z,16Z)/16:1(9Z)); PC(22:4(7Z,10Z,13Z,16Z)/18:0); PC(22:4(7Z,10Z,13Z,16Z)/18:1(11Z)); PC(22:4(7Z,10Z,13Z,16Z)/18:1(9Z)); PC(22:4(7Z,10Z,13Z,16Z)/18:2(9Z,12Z)); PC(22:4(7Z,10Z,13Z,16Z)/18:3(6Z,9Z,12Z)); PC(22:4(7Z,10Z,13Z,16Z)/18:3(9Z,12Z,15Z)); PC(22:4(7Z,10Z,13Z,16Z)/18:4(6Z,9Z,12Z,15Z)); PC(22:4(7Z,10Z,13Z,16Z)/20:0); PC(22:4(7Z,10Z,13Z,16Z)/20:1(11Z)); PC(22:4(7Z,10Z,13Z,16Z)/20:2(11Z,14Z)); PC(22:4(7Z,10Z,13Z,16Z)/20:3(5Z,8Z,11Z)); PC(22:4(7Z,10Z,13Z,16Z)/20:3(8Z,11Z,14Z)); PC(22:4(7Z,10Z,13Z,16Z)/20:4(5Z,8Z,11Z,14Z)); PC(22:4(7Z,10Z,13Z,16Z)/20:4(8Z,11Z,14Z,17Z)); PC(22:4(7Z,10Z,13Z,16Z)/20:5(5Z,8Z,11Z,14Z,17Z)); PC(22:4(7Z,10Z,13Z,16Z)/22:0); PC(22:4(7Z,10Z,13Z,16Z)/22:1(13Z)); PC(22:4(7Z,10Z,13Z,16Z)/22:2(13Z,16Z)); PC(22:4(7Z,10Z,13Z,16Z)/22:4(7Z,10Z,13Z,16Z)); PC(22:4(7Z,10Z,13Z,16Z)/22:5(4Z,7Z,10Z,13Z,16Z)); PC(22:4(7Z,10Z,13Z,16Z)/22:5(7Z,10Z,13Z,16Z,19Z)); PC(22:4(7Z,10Z,13Z,16Z)/22:6(4Z,7Z,10Z,13Z,16Z,19Z)); PC(22:4(7Z,10Z,13Z,16Z)/24:0); PC(22:4(7Z,10Z,13Z,16Z)/24:1(15Z)); PC(22:4(7Z,10Z,13Z,16Z)/P-16:0); PC(22:4(7Z,10Z,13Z,16Z)/P-18:0); PC(22:4(7Z,10Z,13Z,16Z)/P-18:1(11Z)); PC(22:4(7Z,10Z,13Z,16Z)/P-18:1(9Z)); PC(22:5(4Z,7Z,10Z,13Z,16Z)/14:0); PC(22:5(4Z,7Z,10Z,13Z,16Z)/14:1(9Z)); PC(22:5(4Z,7Z,10Z,13Z,16Z)/15:0); PC(22:5(4Z,7Z,10Z,13Z,16Z)/16:0); PC(22:5(4Z,7Z,10Z,13Z,16Z)/16:1(9Z)); PC(22:5(4Z,7Z,10Z,13Z,16Z)/18:0); PC(22:5(4Z,7Z,10Z,13Z,16Z)/18:1(11Z)); PC(22:5(4Z,7Z,10Z,13Z,16Z)/18:1(9Z)); PC(22:5(4Z,7Z,10Z,13Z,16Z)/18:2(9Z,12Z)); PC(22:5(4Z,7Z,10Z,13Z,16Z)/18:3(6Z,9Z,12Z)); PC(22:5(4Z,7Z,10Z,13Z,16Z)/18:3(9Z,12Z,15Z)); PC(22:5(4Z,7Z,10Z,13Z,16Z)/18:4(6Z,9Z,12Z,15Z)); PC(22:5(4Z,7Z,10Z,13Z,16Z)/20:0); PC(22:5(4Z,7Z,10Z,13Z,16Z)/20:1(11Z)); PC(22:5(4Z,7Z,10Z,13Z,16Z)/20:2(11Z,14Z)); PC(22:5(4Z,7Z,10Z,13Z,16Z)/20:3(5Z,8Z,11Z)); PC(22:5(4Z,7Z,10Z,13Z,16Z)/20:3(8Z,11Z,14Z)); PC(22:5(4Z,7Z,10Z,13Z,16Z)/20:4(5Z,8Z,11Z,14Z)); PC(22:5(4Z,7Z,10Z,13Z,16Z)/20:4(8Z,11Z,14Z,17Z)); PC(22:5(4Z,7Z,10Z,13Z,16Z)/20:5(5Z,8Z,11Z,14Z,17Z)); PC(22:5(4Z,7Z,10Z,13Z,16Z)/22:0); PC(22:5(4Z,7Z,10Z,13Z,16Z)/22:1(13Z)); PC(22:5(4Z,7Z,10Z,13Z,16Z)/22:2(13Z,16Z)); PC(22:5(4Z,7Z,10Z,13Z,16Z)/22:4(7Z,10Z,13Z,16Z)); PC(22:5(4Z,7Z,10Z,13Z,16Z)/22:5(4Z,7Z,10Z,13Z,16Z)); PC(22:5(4Z,7Z,10Z,13Z,16Z)/22:5(7Z,10Z,13Z,16Z,19Z)); PC(22:5(4Z,7Z,10Z,13Z,16Z)/22:6(4Z,7Z,10Z,13Z,16Z,19Z)); PC(22:5(4Z,7Z,10Z,13Z,16Z)/24:0); PC(22:5(4Z,7Z,10Z,13Z,16Z)/24:1(15Z)); PC(22:5(4Z,7Z,10Z,13Z,16Z)/P-16:0); PC(22:5(4Z,7Z,10Z,13Z,16Z)/P-18:0); PC(22:5(4Z,7Z,10Z,13Z,16Z)/P-18:1(11Z)); PC(22:5(4Z,7Z,10Z,13Z,16Z)/P-18:1(9Z)); PC(22:5(7Z,10Z,13Z,16Z,19Z)/14:0); PC(22:5(7Z,10Z,13Z,16Z,19Z)/14:1(9Z)); PC(22:5(7Z,10Z,13Z,16Z,19Z)/15:0); PC(22:5(7Z,10Z,13Z,16Z,19Z)/16:0); PC(22:5(7Z,10Z,13Z,16Z,19Z)/16:1(9Z)); PC(22:5(7Z,10Z,13Z,16Z,19Z)/18:0); PC(22:5(7Z,10Z,13Z,16Z,19Z)/18:1(11Z)); PC(22:5(7Z,10Z,13Z,16Z,19Z)/18:1(9Z)); PC(22:5(7Z,10Z,13Z,16Z,19Z)/18:2(9Z,12Z)); PC(22:5(7Z,10Z,13Z,16Z,19Z)/18:3(6Z,9Z,12Z)); PC(22:5(7Z,10Z,13Z,16Z,19Z)/18:3(9Z,12Z,15Z)); PC(22:5(7Z,10Z,13Z,16Z,19Z)/18:4(6Z,9Z,12Z,15Z)); PC(22:5(7Z,10Z,13Z,16Z,19Z)/20:0); PC(22:5(7Z,10Z,13Z,16Z,19Z)/20:1(11Z)); PC(22:5(7Z,10Z,13Z,16Z,19Z)/20:2(11Z,14Z)); PC(22:5(7Z,10Z,13Z,16Z,19Z)/20:3(5Z,8Z,11Z)); PC(22:5(7Z,10Z,13Z,16Z,19Z)/20:3(8Z,11Z,14Z)); PC(22:5(7Z,10Z,13Z,16Z,19Z)/20:4(5Z,8Z,11Z,14Z)); PC(22:5(7Z,10Z,13Z,16Z,19Z)/20:4(8Z,11Z,14Z,17Z)); PC(22:5(7Z,10Z,13Z,16Z,19Z)/20:5(5Z,8Z,11Z,14Z,17Z)); PC(22:5(7Z,10Z,13Z,16Z,19Z)/22:0); PC(22:5(7Z,10Z,13Z,16Z,19Z)/22:1(13Z)); PC(22:5(7Z,10Z,13Z,16Z,19Z)/22:2(13Z,16Z)); PC(22:5(7Z,10Z,13Z,16Z,19Z)/22:4(7Z,10Z,13Z,16Z)); PC(22:5(7Z,10Z,13Z,16Z,19Z)/22:5(4Z,7Z,10Z,13Z,16Z)); PC(22:5(7Z,10Z,13Z,16Z,19Z)/22:5(7Z,10Z,13Z,16Z,19Z)); PC(22:5(7Z,10Z,13Z,16Z,19Z)/22:6(4Z,7Z,10Z,13Z,16Z,19Z)); PC(22:5(7Z,10Z,13Z,16Z,19Z)/24:0); PC(22:5(7Z,10Z,13Z,16Z,19Z)/24:1(15Z)); PC(22:5(7Z,10Z,13Z,16Z,19Z)/P-16:0); PC(22:5(7Z,10Z,13Z,16Z,19Z)/P-18:0); PC(22:5(7Z,10Z,13Z,16Z,19Z)/P-18:1(11Z)); PC(22:5(7Z,10Z,13Z,16Z,19Z)/P-18:1(9Z)); PC(22:6(4Z,7Z,10Z,13Z,16Z,19Z)/14:0); PC(22:6(4Z,7Z,10Z,13Z,16Z,19Z)/14:1(9Z)); PC(22:6(4Z,7Z,10Z,13Z,16Z,19Z)/15:0); PC(22:6(4Z,7Z,10Z,13Z,16Z,19Z)/16:0); PC(22:6(4Z,7Z,10Z,13Z,16Z,19Z)/16:1(9Z)); PC(22:6(4Z,7Z,10Z,13Z,16Z,19Z)/18:0); PC(22:6(4Z,7Z,10Z,13Z,16Z,19Z)/18:1(11Z)); PC(22:6(4Z,7Z,10Z,13Z,16Z,19Z)/18:1(9Z)); PC(22:6(4Z,7Z,10Z,13Z,16Z,19Z)/18:2(9Z,12Z)); PC(22:6(4Z,7Z,10Z,13Z,16Z,19Z)/18:3(6Z,9Z,12Z)); PC(22:6(4Z,7Z,10Z,13Z,16Z,19Z)/18:3(9Z,12Z,15Z)); PC(22:6(4Z,7Z,10Z,13Z,16Z,19Z)/18:4(6Z,9Z,12Z,15Z)); PC(22:6(4Z,7Z,10Z,13Z,16Z,19Z)/20:0); PC(22:6(4Z,7Z,10Z,13Z,16Z,19Z)/20:1(11Z)); PC(22:6(4Z,7Z,10Z,13Z,16Z,19Z)/20:2(11Z,14Z)); PC(22:6(4Z,7Z,10Z,13Z,16Z,19Z)/20:3(5Z,8Z,11Z)); PC(22:6(4Z,7Z,10Z,13Z,16Z,19Z)/20:3(8Z,11Z,14Z)); PC(22:6(4Z,7Z,10Z,13Z,16Z,19Z)/20:4(5Z,8Z,11Z,14Z)); PC(22:6(4Z,7Z,10Z,13Z,16Z,19Z)/20:4(8Z,11Z,14Z,17Z)); PC(22:6(4Z,7Z,10Z,13Z,16Z,19Z)/20:5(5Z,8Z,11Z,14Z,17Z)); PC(22:6(4Z,7Z,10Z,13Z,16Z,19Z)/22:0); PC(22:6(4Z,7Z,10Z,13Z,16Z,19Z)/22:1(13Z)); PC(22:6(4Z,7Z,10Z,13Z,16Z,19Z)/22:2(13Z,16Z)); PC(22:6(4Z,7Z,10Z,13Z,16Z,19Z)/22:4(7Z,10Z,13Z,16Z)); PC(22:6(4Z,7Z,10Z,13Z,16Z,19Z)/22:5(4Z,7Z,10Z,13Z,16Z)); PC(22:6(4Z,7Z,10Z,13Z,16Z,19Z)/22:5(7Z,10Z,13Z,16Z,19Z)); PC(22:6(4Z,7Z,10Z,13Z,16Z,19Z)/22:6(4Z,7Z,10Z,13Z,16Z,19Z)); PC(22:6(4Z,7Z,10Z,13Z,16Z,19Z)/24:0); PC(22:6(4Z,7Z,10Z,13Z,16Z,19Z)/24:1(15Z)); PC(22:6(4Z,7Z,10Z,13Z,16Z,19Z)/P-16:0); PC(22:6(4Z,7Z,10Z,13Z,16Z,19Z)/P-18:0); PC(22:6(4Z,7Z,10Z,13Z,16Z,19Z)/P-18:1(11Z)); PC(22:6(4Z,7Z,10Z,13Z,16Z,19Z)/P-18:1(9Z)); PC(24:0/14:0); PC(24:0/14:1(9Z)); PC(24:0/15:0); PC(24:0/16:0); PC(24:0/16:1(9Z)); PC(24:0/18:0); PC(24:0/18:1(11Z)); PC(24:0/18:1(9Z)); PC(24:0/18:2(9Z,12Z)); PC(24:0/18:3(6Z,9Z,12Z)); PC(24:0/18:3(9Z,12Z,15Z)); PC(24:0/18:4(6Z,9Z,12Z,15Z)); PC(24:0/20:0); PC(24:0/20:1(11Z)); PC(24:0/20:2(11Z,14Z)); PC(24:0/20:3(5Z,8Z,11Z)); PC(24:0/20:3(8Z,11Z,14Z)); PC(24:0/20:4(5Z,8Z,11Z,14Z)); PC(24:0/20:4(8Z,11Z,14Z,17Z)); PC(24:0/20:5(5Z,8Z,11Z,14Z,17Z)); PC(24:0/22:0); PC(24:0/22:1(13Z)); PC(24:0/22:2(13Z,16Z)); PC(24:0/22:4(7Z,10Z,13Z,16Z)); PC(24:0/22:5(4Z,7Z,10Z,13Z,16Z)); PC(24:0/22:5(7Z,10Z,13Z,16Z,19Z)); PC(24:0/22:6(4Z,7Z,10Z,13Z,16Z,19Z)); PC(24:0/24:0); PC(24:0/24:1(15Z)); PC(24:0/P-16:0); PC(24:0/P-18:0); PC(24:0/P-18:1(11Z)); PC(24:0/P-18:1(9Z)); PC(24:1(15Z)/14:0); PC(24:1(15Z)/14:1(9Z)); PC(24:1(15Z)/15:0); PC(24:1(15Z)/16:0); PC(24:1(15Z)/16:1(9Z)); PC(24:1(15Z)/18:0); PC(24:1(15Z)/18:1(11Z)); PC(24:1(15Z)/18:1(9Z)); PC(24:1(15Z)/18:2(9Z,12Z)); PC(24:1(15Z)/18:3(6Z,9Z,12Z)); PC(24:1(15Z)/18:3(9Z,12Z,15Z)); PC(24:1(15Z)/18:4(6Z,9Z,12Z,15Z)); PC(24:1(15Z)/20:0); PC(24:1(15Z)/20:1(11Z)); PC(24:1(15Z)/20:2(11Z,14Z)); PC(24:1(15Z)/20:3(5Z,8Z,11Z)); PC(24:1(15Z)/20:3(8Z,11Z,14Z)); PC(24:1(15Z)/20:4(5Z,8Z,11Z,14Z)); PC(24:1(15Z)/20:4(8Z,11Z,14Z,17Z)); PC(24:1(15Z)/20:5(5Z,8Z,11Z,14Z,17Z)); PC(24:1(15Z)/22:0); PC(24:1(15Z)/22:1(13Z)); PC(24:1(15Z)/22:2(13Z,16Z)); PC(24:1(15Z)/22:4(7Z,10Z,13Z,16Z)); PC(24:1(15Z)/22:5(4Z,7Z,10Z,13Z,16Z)); PC(24:1(15Z)/22:5(7Z,10Z,13Z,16Z,19Z)); PC(24:1(15Z)/22:6(4Z,7Z,10Z,13Z,16Z,19Z)); PC(24:1(15Z)/24:0); PC(24:1(15Z)/24:1(15Z)); PC(24:1(15Z)/P-16:0); PC(24:1(15Z)/P-18:0); PC(24:1(15Z)/P-18:1(11Z)); PC(24:1(15Z)/P-18:1(9Z)); PC(O-16:0/18:2(9Z,12Z)); PC(20:3(8Z,11Z,14Z)/20:1(11Z)); PC(22:1(13Z)/18:1(11Z)); PC(P-16:0/14:0); PC(P-16:0/14:1(9Z)); PC(P-16:0/15:0); PC(P-16:0/16:0); PC(P-16:0/16:1(9Z)); PC(P-16:0/18:0); PC(P-16:0/18:1(11Z)); PC(P-16:0/18:1(9Z)); PC(P-16:0/18:2(9Z,12Z)); PC(P-16:0/18:3(6Z,9Z,12Z)); PC(P-16:0/18:3(9Z,12Z,15Z)); PC(P-16:0/18:4(6Z,9Z,12Z,15Z)); PC(P-16:0/20:0); PC(P-16:0/20:1(11Z)); PC(P-16:0/20:2(11Z,14Z)); PC(P-16:0/20:3(5Z,8Z,11Z)); PC(P-16:0/20:3(8Z,11Z,14Z)); PC(P-16:0/20:4(5Z,8Z,11Z,14Z)); PC(P-16:0/20:4(8Z,11Z,14Z,17Z)); PC(P-16:0/20:5(5Z,8Z,11Z,14Z,17Z)); PC(P-16:0/22:0); PC(P-16:0/22:1(13Z)); PC(P-16:0/22:2(13Z,16Z)); PC(P-16:0/22:4(7Z,10Z,13Z,16Z)); PC(P-16:0/22:5(4Z,7Z,10Z,13Z,16Z)); PC(P-16:0/22:5(7Z,10Z,13Z,16Z,19Z)); PC(P-16:0/22:6(4Z,7Z,10Z,13Z,16Z,19Z)); PC(P-16:0/24:0); PC(P-16:0/24:1(15Z)); PC(P-18:0/14:0); PC(P-18:0/14:1(9Z)); PC(P-18:0/15:0); PC(P-18:0/16:0); PC(P-18:0/16:1(9Z)); PC(P-18:0/18:0); PC(P-18:0/18:1(11Z)); PC(P-18:0/18:1(9Z)); PC(P-18:0/18:2(9Z,12Z)); PC(P-18:0/18:3(6Z,9Z,12Z)); PC(P-18:0/18:3(9Z,12Z,15Z)); PC(P-18:0/18:4(6Z,9Z,12Z,15Z)); PC(P-18:0/20:0); PC(P-18:0/20:1(11Z)); PC(P-18:0/20:2(11Z,14Z)); PC(P-18:0/20:3(5Z,8Z,11Z)); PC(P-18:0/20:3(8Z,11Z,14Z)); PC(P-18:0/20:4(5Z,8Z,11Z,14Z)); PC(P-18:0/20:4(8Z,11Z,14Z,17Z)); PC(P-18:0/20:5(5Z,8Z,11Z,14Z,17Z)); PC(P-18:0/22:0); PC(P-18:0/22:1(13Z)); PC(P-18:0/22:2(13Z,16Z)); PC(P-18:0/22:4(7Z,10Z,13Z,16Z)); PC(P-18:0/22:5(4Z,7Z,10Z,13Z,16Z)); PC(P-18:0/22:5(7Z,10Z,13Z,16Z,19Z)); PC(P-18:0/22:6(4Z,7Z,10Z,13Z,16Z,19Z)); PC(P-18:0/24:0); PC(P-18:0/24:1(15Z)); PC(P-18:1(11Z)/14:0); PC(P-18:1(11Z)/14:1(9Z)); PC(P-18:1(11Z)/15:0); PC(P-18:1(11Z)/16:0); PC(P-18:1(11Z)/16:1(9Z)); PC(P-18:1(11Z)/18:0); PC(P-18:1(11Z)/18:1(11Z)); PC(P-18:1(11Z)/18:1(9Z)); PC(P-18:1(11Z)/18:2(9Z,12Z)); PC(P-18:1(11Z)/18:3(6Z,9Z,12Z)); PC(P-18:1(11Z)/18:3(9Z,12Z,15Z)); PC(P-18:1(11Z)/18:4(6Z,9Z,12Z,15Z)); PC(P-18:1(11Z)/20:0); PC(P-18:1(11Z)/20:1(11Z)); PC(P-18:1(11Z)/20:2(11Z,14Z)); PC(P-18:1(11Z)/20:3(5Z,8Z,11Z)); PC(P-18:1(11Z)/20:3(8Z,11Z,14Z)); PC(P-18:1(11Z)/20:4(5Z,8Z,11Z,14Z)); PC(P-18:1(11Z)/20:4(8Z,11Z,14Z,17Z)); PC(P-18:1(11Z)/20:5(5Z,8Z,11Z,14Z,17Z)); PC(P-18:1(11Z)/22:0); PC(P-18:1(11Z)/22:1(13Z)); PC(P-18:1(11Z)/22:2(13Z,16Z)); PC(P-18:1(11Z)/22:4(7Z,10Z,13Z,16Z)); PC(P-18:1(11Z)/22:5(4Z,7Z,10Z,13Z,16Z)); PC(P-18:1(11Z)/22:5(7Z,10Z,13Z,16Z,19Z)); PC(P-18:1(11Z)/22:6(4Z,7Z,10Z,13Z,16Z,19Z)); PC(P-18:1(11Z)/24:0); PC(P-18:1(11Z)/24:1(15Z)); PC(P-18:1(9Z)/14:0); PC(P-18:1(9Z)/14:1(9Z)); PC(P-18:1(9Z)/15:0); PC(P-18:1(9Z)/16:0); PC(P-18:1(9Z)/16:1(9Z)); PC(P-18:1(9Z)/18:0); PC(P-18:1(9Z)/18:1(11Z)); PC(P-18:1(9Z)/18:1(9Z)); PC(P-18:1(9Z)/18:2(9Z,12Z)); PC(P-18:1(9Z)/18:3(6Z,9Z,12Z)); PC(P-18:1(9Z)/18:3(9Z,12Z,15Z)); PC(P-18:1(9Z)/18:4(6Z,9Z,12Z,15Z)); PC(P-18:1(9Z)/20:0); PC(P-18:1(9Z)/20:1(11Z)); PC(P-18:1(9Z)/20:2(11Z,14Z)); PC(P-18:1(9Z)/20:3(5Z,8Z,11Z)); PC(P-18:1(9Z)/20:3(8Z,11Z,14Z)); PC(P-18:1(9Z)/20:4(5Z,8Z,11Z,14Z)); PC(P-18:1(9Z)/20:4(8Z,11Z,14Z,17Z)); PC(P-18:1(9Z)/20:5(5Z,8Z,11Z,14Z,17Z)); PC(P-18:1(9Z)/22:0); PC(P-18:1(9Z)/22:1(13Z)); PC(P-18:1(9Z)/22:2(13Z,16Z)); PC(P-18:1(9Z)/22:4(7Z,10Z,13Z,16Z)); PC(P-18:1(9Z)/22:5(4Z,7Z,10Z,13Z,16Z)); PC(P-18:1(9Z)/22:5(7Z,10Z,13Z,16Z,19Z)); PC(P-18:1(9Z)/22:6(4Z,7Z,10Z,13Z,16Z,19Z)); PC(P-18:1(9Z)/24:0); PC(P-18:1(9Z)/24:1(15Z)); TG(10:0/10:0/10:0); TG(16:0/16:0/16:0); TG(16:0/16:0/18:0); TG(16:0/16:0/20:0); TG(16:0/16:0/16:1(9Z)); TG(16:0/16:0/18:1(9Z)); TG(16:0/16:0/20:1(11Z)); TG(16:0/16:0/18:2(9Z,12Z)); TG(16:0/16:0/20:4(5Z,8Z,11Z,14Z)); TG(16:0/18:0/18:0); TG(16:0/18:0/20:0); TG(16:0/18:0/18:1(9Z)); TG(16:0/18:0/20:1(11Z)); TG(16:0/18:0/18:2(9Z,12Z)); TG(16:0/18:0/20:4(5Z,8Z,11Z,14Z)); TG(16:0/20:0/20:0); TG(16:0/20:0/20:1(11Z)); TG(16:0/20:0/20:4(5Z,8Z,11Z,14Z)); TG(16:0/16:1(9Z)/18:0); TG(16:0/16:1(9Z)/20:0); TG(16:0/16:1(9Z)/16:1(9Z)); TG(16:0/16:1(9Z)/18:1(9Z)); TG(16:0/16:1(9Z)/20:1(11Z)); TG(16:0/16:1(9Z)/18:2(9Z,12Z)); TG(16:0/16:1(9Z)/20:4(5Z,8Z,11Z,14Z)); TG(16:0/18:1(9Z)/20:0); TG(16:0/18:1(9Z)/18:1(9Z)); TG(16:0/18:1(9Z)/20:1(11Z)); TG(16:0/18:1(9Z)/18:2(9Z,12Z)); TG(16:0/18:1(9Z)/20:4(5Z,8Z,11Z,14Z)); TG(16:0/20:1(11Z)/20:1(11Z)); TG(16:0/20:1(11Z)/20:4(5Z,8Z,11Z,14Z)); TG(16:0/18:2(9Z,12Z)/20:0); TG(16:0/18:2(9Z,12Z)/20:1(11Z)); TG(16:0/18:2(9Z,12Z)/18:2(9Z,12Z)); TG(16:0/18:2(9Z,12Z)/20:4(5Z,8Z,11Z,14Z)); TG(16:0/20:4(5Z,8Z,11Z,14Z)/20:4(5Z,8Z,11Z,14Z)); TG(18:0/18:0/18:0); TG(18:0/18:0/20:0); TG(18:0/18:0/18:1(9Z)); TG(18:0/18:0/20:1(11Z)); TG(18:0/18:0/18:2(9Z,12Z)); TG(18:0/18:0/20:4(5Z,8Z,11Z,14Z)); TG(18:0/20:0/20:0); TG(18:0/20:0/20:1(11Z)); TG(18:0/20:0/20:4(5Z,8Z,11Z,14Z)); TG(18:0/18:1(9Z)/20:0); TG(18:0/18:1(9Z)/18:1(9Z)); TG(18:0/18:1(9Z)/20:1(11Z)); TG(18:0/18:1(9Z)/18:2(9Z,12Z)); TG(18:0/18:1(9Z)/20:4(5Z,8Z,11Z,14Z)); TG(18:0/20:1(11Z)/20:1(11Z)); TG(18:0/20:1(11Z)/20:4(5Z,8Z,11Z,14Z)); TG(18:0/18:2(9Z,12Z)/20:0); TG(18:0/18:2(9Z,12Z)/20:1(11Z)); TG(18:0/18:2(9Z,12Z)/18:2(9Z,12Z)); TG(18:0/18:2(9Z,12Z)/20:4(5Z,8Z,11Z,14Z)); TG(18:0/20:4(5Z,8Z,11Z,14Z)/20:4(5Z,8Z,11Z,14Z)); TG(20:0/20:0/20:0); TG(20:0/20:0/20:1(11Z)); TG(20:0/20:0/20:4(5Z,8Z,11Z,14Z)); TG(20:0/20:1(11Z)/20:1(11Z)); TG(20:0/20:1(11Z)/20:4(5Z,8Z,11Z,14Z)); TG(20:0/20:4(5Z,8Z,11Z,14Z)/20:4(5Z,8Z,11Z,14Z)); TG(16:1(9Z)/18:0/18:0); TG(16:1(9Z)/18:0/20:0); TG(16:1(9Z)/18:0/18:1(9Z)); TG(16:1(9Z)/18:0/20:1(11Z)); TG(16:1(9Z)/18:0/18:2(9Z,12Z)); TG(16:1(9Z)/18:0/20:4(5Z,8Z,11Z,14Z)); TG(16:1(9Z)/20:0/20:0); TG(16:1(9Z)/20:0/20:1(11Z)); TG(16:1(9Z)/20:0/20:4(5Z,8Z,11Z,14Z)); TG(16:1(9Z)/16:1(9Z)/18:0); TG(16:1(9Z)/16:1(9Z)/20:0); TG(16:1(9Z)/16:1(9Z)/16:1(9Z)); TG(16:1(9Z)/16:1(9Z)/18:1(9Z)); TG(16:1(9Z)/16:1(9Z)/20:1(11Z)); TG(16:1(9Z)/16:1(9Z)/18:2(9Z,12Z)); TG(16:1(9Z)/16:1(9Z)/20:4(5Z,8Z,11Z,14Z)); TG(16:1(9Z)/18:1(9Z)/20:0); TG(16:1(9Z)/18:1(9Z)/18:1(9Z)); TG(16:1(9Z)/18:1(9Z)/20:1(11Z)); TG(16:1(9Z)/18:1(9Z)/18:2(9Z,12Z)); TG(16:1(9Z)/18:1(9Z)/20:4(5Z,8Z,11Z,14Z)); TG(16:1(9Z)/20:1(11Z)/20:1(11Z)); TG(16:1(9Z)/20:1(11Z)/20:4(5Z,8Z,11Z,14Z)); TG(16:1(9Z)/18:2(9Z,12Z)/20:0); TG(16:1(9Z)/18:2(9Z,12Z)/20:1(11Z)); TG(16:1(9Z)/18:2(9Z,12Z)/18:2(9Z,12Z)); TG(16:1(9Z)/18:2(9Z,12Z)/20:4(5Z,8Z,11Z,14Z)); TG(16:1(9Z)/20:4(5Z,8Z,11Z,14Z)/20:4(5Z,8Z,11Z,14Z)); TG(18:1(9Z)/20:0/20:0); TG(18:1(9Z)/20:0/20:1(11Z)); TG(18:1(9Z)/20:0/20:4(5Z,8Z,11Z,14Z)); TG(18:1(9Z)/18:1(9Z)/20:0); TG(18:1(9Z)/18:1(9Z)/18:1(9Z)); TG(18:1(9Z)/18:1(9Z)/20:1(11Z)); TG(18:1(9Z)/18:1(9Z)/18:2(9Z,12Z)); TG(18:1(9Z)/18:1(9Z)/20:4(5Z,8Z,11Z,14Z)); TG(18:1(9Z)/20:1(11Z)/20:1(11Z)); TG(18:1(9Z)/20:1(11Z)/20:4(5Z,8Z,11Z,14Z)); TG(18:1(9Z)/18:2(9Z,12Z)/20:0); TG(18:1(9Z)/18:2(9Z,12Z)/20:1(11Z)); TG(18:1(9Z)/18:2(9Z,12Z)/18:2(9Z,12Z)); TG(18:1(9Z)/18:2(9Z,12Z)/20:4(5Z,8Z,11Z,14Z)); TG(18:1(9Z)/20:4(5Z,8Z,11Z,14Z)/20:4(5Z,8Z,11Z,14Z)); TG(20:1(11Z)/20:1(11Z)/20:1(11Z)); TG(20:1(11Z)/20:1(11Z)/20:4(5Z,8Z,11Z,14Z)); TG(20:1(11Z)/20:4(5Z,8Z,11Z,14Z)/20:4(5Z,8Z,11Z,14Z)); TG(18:2(9Z,12Z)/20:0/20:0); TG(18:2(9Z,12Z)/20:0/20:1(11Z)); TG(18:2(9Z,12Z)/20:0/20:4(5Z,8Z,11Z,14Z)); TG(18:2(9Z,12Z)/20:1(11Z)/20:1(11Z)); TG(18:2(9Z,12Z)/20:1(11Z)/20:4(5Z,8Z,11Z,14Z)); TG(18:2(9Z,12Z)/18:2(9Z,12Z)/20:0); TG(18:2(9Z,12Z)/18:2(9Z,12Z)/20:1(11Z)); TG(18:2(9Z,12Z)/18:2(9Z,12Z)/18:2(9Z,12Z)); TG(18:2(9Z,12Z)/18:2(9Z,12Z)/20:4(5Z,8Z,11Z,14Z)); TG(18:2(9Z,12Z)/20:4(5Z,8Z,11Z,14Z)/20:4(5Z,8Z,11Z,14Z)); TG(20:4(5Z,8Z,11Z,14Z)/20:4(5Z,8Z,11Z,14Z)/20:4(5Z,8Z,11Z,14Z)); TG(16:0/14:0/16:0); TG(16:0/14:0/16:1(9Z)); TG(16:0/14:0/18:0); TG(16:0/14:0/18:1(9Z)); TG(16:0/14:0/18:2(9Z,12Z)); TG(16:0/16:0/18:1(11Z)); TG(16:0/16:0/18:3(9Z,12Z,15Z)); TG(16:0/16:0/22:6(4Z,7Z,10Z,13Z,16Z,19Z)); TG(16:1(9Z)/14:0/16:1(9Z)); TG(16:1(9Z)/14:0/18:1(11Z)); TG(16:1(9Z)/14:0/18:1(9Z)); TG(16:1(9Z)/14:0/18:2(9Z,12Z)); TG(16:1(9Z)/16:0/18:1(11Z)); TG(16:1(9Z)/16:0/18:3(9Z,12Z,15Z)); TG(16:1(9Z)/18:0/18:1(11Z)); TG(18:0/14:0/16:1(9Z)); TG(18:0/14:0/18:0); TG(18:0/14:0/18:1(11Z)); TG(18:0/14:0/18:1(9Z)); TG(18:0/14:0/18:2(9Z,12Z)); TG(18:0/16:0/18:1(11Z)); TG(18:0/16:0/18:3(9Z,12Z,15Z)); TG(18:0/18:0/18:1(11Z)); TG(18:1(11Z)/14:0/18:1(11Z)); TG(18:1(11Z)/14:0/18:1(9Z)); TG(18:1(11Z)/14:0/18:2(9Z,12Z)); TG(18:1(11Z)/16:0/18:1(11Z)); TG(18:1(11Z)/16:0/18:1(9Z)); TG(18:1(11Z)/16:0/18:2(9Z,12Z)); TG(18:1(11Z)/16:0/18:3(9Z,12Z,15Z)); TG(18:1(11Z)/16:0/20:4(5Z,8Z,11Z,14Z)); TG(18:1(11Z)/16:1(9Z)/18:1(11Z)); TG(18:1(11Z)/16:1(9Z)/18:1(9Z)); TG(18:1(11Z)/16:1(9Z)/18:2(9Z,12Z)); TG(18:1(11Z)/18:0/18:1(11Z)); TG(18:1(11Z)/18:0/18:1(9Z)); TG(18:1(11Z)/18:0/18:2(9Z,12Z)); TG(18:1(9Z)/14:0/18:1(9Z)); TG(18:1(9Z)/14:0/18:2(9Z,12Z)); TG(18:1(9Z)/14:0/20:4(5Z,8Z,11Z,14Z)); TG(18:1(9Z)/16:0/18:3(9Z,12Z,15Z)); TG(18:1(9Z)/16:0/20:2(11Z,14Z)); TG(18:1(9Z)/16:0/20:5(5Z,8Z,11Z,14Z,17Z)); TG(18:1(9Z)/16:0/22:5(7Z,10Z,13Z,16Z,19Z)); TG(18:1(9Z)/16:0/22:6(4Z,7Z,10Z,13Z,16Z,19Z)); TG(18:1(9Z)/18:0/18:3(9Z,12Z,15Z)); TG(18:1(9Z)/18:1(11Z)/18:1(9Z)); TG(18:1(9Z)/18:1(11Z)/18:2(9Z,12Z)); TG(18:1(9Z)/18:1(9Z)/18:3(6Z,9Z,12Z)); TG(18:1(9Z)/18:1(9Z)/18:3(9Z,12Z,15Z)); TG(18:1(9Z)/18:1(9Z)/20:2(11Z,14Z)); TG(18:1(9Z)/18:1(9Z)/20:3(5Z,8Z,11Z)); TG(18:1(9Z)/18:1(9Z)/20:3(8Z,11Z,14Z)); TG(18:1(9Z)/18:1(9Z)/20:5(5Z,8Z,11Z,14Z,17Z)); TG(18:1(9Z)/18:1(9Z)/22:6(4Z,7Z,10Z,13Z,16Z,19Z)); TG(18:1(9Z)/18:1(9Z)/22:1(13Z)); TG(18:1(9Z)/18:1(9Z)/22:4(7Z,10Z,13Z,16Z)); TG(18:1(9Z)/18:1(9Z)/22:5(7Z,10Z,13Z,16Z,19Z)); TG(18:2(9Z,12Z)/16:0/22:5(7Z,10Z,13Z,16Z,19Z)); TG(18:2(9Z,12Z)/14:0/18:2(9Z,12Z)); TG(18:2(9Z,12Z)/14:0/18:3(9Z,12Z,15Z)); TG(18:2(9Z,12Z)/14:0/20:4(5Z,8Z,11Z,14Z)); TG(18:2(9Z,12Z)/16:0/18:3(9Z,12Z,15Z)); TG(18:2(9Z,12Z)/16:0/20:2(11Z,14Z)); TG(18:2(9Z,12Z)/16:0/20:5(5Z,8Z,11Z,14Z,17Z)); TG(18:2(9Z,12Z)/16:0/22:6(4Z,7Z,10Z,13Z,16Z,19Z)); TG(18:2(9Z,12Z)/18:0/18:3(9Z,12Z,15Z)); TG(18:2(9Z,12Z)/18:0/22:6(4Z,7Z,10Z,13Z,16Z,19Z)); TG(18:2(9Z,12Z)/18:1(11Z)/18:2(9Z,12Z)); TG(18:2(9Z,12Z)/18:1(11Z)/20:4(5Z,8Z,11Z,14Z)); TG(18:2(9Z,12Z)/18:1(9Z)/18:3(6Z,9Z,12Z)); TG(18:2(9Z,12Z)/18:1(9Z)/18:3(9Z,12Z,15Z)); TG(18:2(9Z,12Z)/18:1(9Z)/20:5(5Z,8Z,11Z,14Z,17Z)); TG(18:2(9Z,12Z)/18:1(9Z)/20:2(11Z,14Z)); TG(18:2(9Z,12Z)/18:1(9Z)/20:3(8Z,11Z,14Z)); TG(18:2(9Z,12Z)/18:1(9Z)/22:4(7Z,10Z,13Z,16Z)); TG(18:2(9Z,12Z)/18:1(9Z)/22:5(7Z,10Z,13Z,16Z,19Z)); TG(18:2(9Z,12Z)/18:1(9Z)/22:6(4Z,7Z,10Z,13Z,16Z,19Z)); TG(18:2(9Z,12Z)/18:2(9Z,12Z)/18:3(6Z,9Z,12Z)); TG(18:2(9Z,12Z)/18:2(9Z,12Z)/18:3(9Z,12Z,15Z)); TG(18:2(9Z,12Z)/18:2(9Z,12Z)/20:2(11Z,14Z)); TG(18:2(9Z,12Z)/18:2(9Z,12Z)/20:3(8Z,11Z,14Z)); TG(18:2(9Z,12Z)/18:2(9Z,12Z)/20:5(5Z,8Z,11Z,14Z,17Z)); TG(18:2(9Z,12Z)/18:2(9Z,12Z)/22:4(7Z,10Z,13Z,16Z)); TG(18:2(9Z,12Z)/18:2(9Z,12Z)/22:5(7Z,10Z,13Z,16Z,19Z)); TG(18:2(9Z,12Z)/18:2(9Z,12Z)/22:6(4Z,7Z,10Z,13Z,16Z,19Z)); TG(18:3(9Z,12Z,15Z)/14:0/18:3(9Z,12Z,15Z)); TG(18:3(9Z,12Z,15Z)/14:0/22:6(4Z,7Z,10Z,13Z,16Z,19Z)); TG(18:3(9Z,12Z,15Z)/16:0/18:3(9Z,12Z,15Z)); TG(18:3(9Z,12Z,15Z)/16:0/22:6(4Z,7Z,10Z,13Z,16Z,19Z)); TG(18:3(9Z,12Z,15Z)/18:0/18:3(9Z,12Z,15Z)); TG(18:3(9Z,12Z,15Z)/18:1(11Z)/18:3(9Z,12Z,15Z)); TG(18:3(9Z,12Z,15Z)/18:1(9Z)/18:3(9Z,12Z,15Z)); TG(18:3(9Z,12Z,15Z)/18:1(9Z)/20:5(5Z,8Z,11Z,14Z,17Z)); TG(18:3(9Z,12Z,15Z)/18:1(9Z)/22:5(7Z,10Z,13Z,16Z,19Z)); TG(18:3(9Z,12Z,15Z)/18:1(9Z)/22:6(4Z,7Z,10Z,13Z,16Z,19Z)); TG(18:3(9Z,12Z,15Z)/18:2(9Z,12Z)/18:3(9Z,12Z,15Z)); TG(18:3(9Z,12Z,15Z)/18:2(9Z,12Z)/20:5(5Z,8Z,11Z,14Z,17Z)); TG(18:3(9Z,12Z,15Z)/18:2(9Z,12Z)/22:5(7Z,10Z,13Z,16Z,19Z)); TG(18:3(9Z,12Z,15Z)/18:2(9Z,12Z)/22:6(4Z,7Z,10Z,13Z,16Z,19Z)); TG(18:3(9Z,12Z,15Z)/18:3(9Z,12Z,15Z)/22:5(7Z,10Z,13Z,16Z,19Z)); TG(18:3(9Z,12Z,15Z)/18:3(9Z,12Z,15Z)/22:6(4Z,7Z,10Z,13Z,16Z,19Z)); TG(18:3(9Z,12Z,15Z)/20:4(5Z,8Z,11Z,14Z)/18:3(9Z,12Z,15Z)); TG(18:3(9Z,12Z,15Z)/20:4(5Z,8Z,11Z,14Z)/20:5(5Z,8Z,11Z,14Z,17Z)); TG(18:3(9Z,12Z,15Z)/20:4(5Z,8Z,11Z,14Z)/22:5(7Z,10Z,13Z,16Z,19Z)); TG(18:3(9Z,12Z,15Z)/20:4(5Z,8Z,11Z,14Z)/22:6(4Z,7Z,10Z,13Z,16Z,19Z)); TG(20:4(5Z,8Z,11Z,14Z)/14:0/18:3(9Z,12Z,15Z)); TG(20:4(5Z,8Z,11Z,14Z)/14:0/20:4(5Z,8Z,11Z,14Z)); TG(20:4(5Z,8Z,11Z,14Z)/16:0/18:3(9Z,12Z,15Z)); TG(20:4(5Z,8Z,11Z,14Z)/16:0/22:6(4Z,7Z,10Z,13Z,16Z,19Z)); TG(20:4(5Z,8Z,11Z,14Z)/18:0/18:3(9Z,12Z,15Z)); TG(20:4(5Z,8Z,11Z,14Z)/18:1(11Z)/20:4(5Z,8Z,11Z,14Z)); TG(20:4(5Z,8Z,11Z,14Z)/18:1(9Z)/18:3(9Z,12Z,15Z)); TG(20:4(5Z,8Z,11Z,14Z)/18:1(9Z)/20:5(5Z,8Z,11Z,14Z,17Z)); TG(20:4(5Z,8Z,11Z,14Z)/18:1(9Z)/22:5(7Z,10Z,13Z,16Z,19Z)); TG(20:4(5Z,8Z,11Z,14Z)/18:1(9Z)/22:6(4Z,7Z,10Z,13Z,16Z,19Z)); TG(20:4(5Z,8Z,11Z,14Z)/18:2(9Z,12Z)/18:3(9Z,12Z,15Z)); TG(20:4(5Z,8Z,11Z,14Z)/18:2(9Z,12Z)/20:5(5Z,8Z,11Z,14Z,17Z)); TG(20:4(5Z,8Z,11Z,14Z)/18:2(9Z,12Z)/22:5(7Z,10Z,13Z,16Z,19Z)); TG(20:4(5Z,8Z,11Z,14Z)/18:2(9Z,12Z)/22:6(4Z,7Z,10Z,13Z,16Z,19Z)); TG(20:4(5Z,8Z,11Z,14Z)/20:4(5Z,8Z,11Z,14Z)/18:3(9Z,12Z,15Z)); TG(20:4(5Z,8Z,11Z,14Z)/20:4(5Z,8Z,11Z,14Z)/22:6(4Z,7Z,10Z,13Z,16Z,19Z)); TG(20:5(5Z,8Z,11Z,14Z,17Z)/18:1(9Z)/20:5(5Z,8Z,11Z,14Z,17Z)); TG(20:5(5Z,8Z,11Z,14Z,17Z)/18:1(9Z)/22:5(7Z,10Z,13Z,16Z,19Z)); TG(20:5(5Z,8Z,11Z,14Z,17Z)/18:1(9Z)/22:6(4Z,7Z,10Z,13Z,16Z,19Z)); TG(20:5(5Z,8Z,11Z,14Z,17Z)/18:2(9Z,12Z)/20:5(5Z,8Z,11Z,14Z,17Z)); TG(20:5(5Z,8Z,11Z,14Z,17Z)/18:2(9Z,12Z)/22:5(7Z,10Z,13Z,16Z,19Z)); TG(20:5(5Z,8Z,11Z,14Z,17Z)/18:2(9Z,12Z)/22:6(4Z,7Z,10Z,13Z,16Z,19Z)); TG(20:5(5Z,8Z,11Z,14Z,17Z)/18:3(9Z,12Z,15Z)/20:5(5Z,8Z,11Z,14Z,17Z)); TG(20:5(5Z,8Z,11Z,14Z,17Z)/18:3(9Z,12Z,15Z)/22:5(7Z,10Z,13Z,16Z,19Z))

Protein: Phospholipase B1, membrane-associated (gene PLB1, UniProt Q6P1J6, HMDBP07301, locus 2p23.2); also called Lysophospholipase, PLB/LIP, Phospholipase A2, Phospholipase B, Phospholipase B/lipase, hPLB (part 2 of 36)